One subsystem of R_intestinalis_L182 (cumbof/muODE), a genome-scale metabolic model of an organism or community that the file does not name: 11 reactions and 7 genes.

1. hydrogen-carbonate:L-glutamine amido-ligase (ADP-forming, carbamate-phosphorylating), EC 6.3.5.5
   H2O + 2 ATP + L-Glutamine + H2CO3 → Phosphate + 2 H+ + 2 ADP + L-Glutamate + Carbamoylphosphate  (cytosol)
   Genes: LR027880_1_609 and LR027880_1_610

2. Carbamoyl-phosphate:L-aspartate carbamoyltransferase, EC 2.1.3.2
   Carbamoylphosphate + L-Aspartate ⇌ Phosphate + H+ + N-Carbamoyl-L-aspartate  (cytosol)
   Genes: LR027880_1_1370

3. (S)-Dihydroorotate amidohydrolase, EC 3.5.2.3
   H2O + S-Dihydroorotate ⇌ H+ + N-Carbamoyl-L-aspartate  (cytosol)
   Genes: LR027880_1_3119

4. rxn07456, EC 6.3.5.5
   NH3 + 2 ATP + H2CO3 → Phosphate + 2 H+ + 2 ADP + Carbamoylphosphate  (cytosol)
   Genes: LR027880_1_609 and LR027880_1_610

5. (S)-dihydroorotate:quinone oxidoreductase, EC 1.3.98.1
   S-Dihydroorotate + Ubiquinone-8 → Orotate + Ubiquinol-8  (cytosol)

6. Orotidine-5'-phosphate:diphosphate phospho-alpha-D-ribosyl-transferase, EC 2.4.2.10
   PRPP + Orotate → PPi + H+ + Orotidylic acid  (cytosol)
   Genes: LR027880_1_3146

7. orotidine-5'-phosphate carboxy-lyase (UMP-forming), EC 4.1.1.23
   H+ + Orotidylic acid → CO2 + UMP  (cytosol)
   Genes: LR027880_1_3556

8. dihydroorotic acid (menaquinone-8), EC 1.3.98.1
   S-Dihydroorotate + Menaquinone 8 → Orotate + Menaquinol 8  (cytosol)
   Genes: LR027880_1_3117

9. 5-fluorouridine monophosphate:diphosphate phospho-alpha-D-ribosyl-transferase, EC 2.4.2.10
   PRPP + 5-FU → PPi + 5-Fluorouridine monophosphate  (cytosol)
   Genes: LR027880_1_3146

10. Fumarate dependent DHORD, EC 1.3.98.1
   Fumarate + S-Dihydroorotate → Succinate + Orotate  (cytosol)
   Genes: LR027880_1_3117

11. Dihydroorotate dehydrogenase, EC 1.3.98.1
   O2 + S-Dihydroorotate → H2O2 + Orotate  (cytosol)
   Genes: LR027880_1_3117

Genes: LR027880_1_609, LR027880_1_610, LR027880_1_3556, LR027880_1_1370, LR027880_1_3146, LR027880_1_3119, LR027880_1_3117

Subsystem: UMP biosynthesis II